Fatty acid activation in an organism or community that the file does not name
Subsystem of SRR9206348.asm1 (Gibbons-Lab/2021_microbiome_course_data), a genome-scale metabolic model of an organism or community that the file does not name. It holds 5 reactions and 5 genes.
The model file names no subsystems; reactions are grouped by the subsystem or pathway that their identifiers have in BiGG, VMH, KEGG or MetaCyc, so a group may be only a fragment of its pathway.

reaction | equation | compartment | EC | gene rule | PMID
FACOAL160: Fatty acid  CoA ligase  hexadecanoate | ATP + CoA + Hexadecanoate (n-C16:0) -> AMP + Palmitoyl-CoA (n-C16:0CoA) + Diphosphate | cytosol | 6.2.1.3 | k141_41_494 or k141_43_140 or k141_53_73 or k141_66_32 or k141_71_75 | -
FACOAL161: Fatty acid  CoA ligase  hexadecenoate | ATP + CoA + Hexadecenoate (n-C16:1) -> AMP + Hexadecenoyl-CoA (n-C16:1CoA) + Diphosphate | cytosol | - | k141_41_494 or k141_43_140 or k141_53_73 or k141_66_32 or k141_71_75 | -
FACOAL180: Fatty acid  CoA ligase  octadecanoate | ATP + CoA + Octadecanoate (n-C18:0) -> AMP + Diphosphate + Stearoyl-CoA (n-C18:0CoA) | cytosol | 6.2.1.3 | k141_41_494 or k141_53_73 or k141_66_32 or k141_71_75 | -
FACOAL181: Fatty acid  CoA ligase  octadecenoate | ATP + CoA + Octadecenoate (n-C18:1) -> AMP + Octadecenoyl-CoA (n-C18:1CoA) + Diphosphate | cytosol | - | k141_41_494 or k141_43_140 or k141_53_73 or k141_66_32 or k141_71_75 | -
FACOAL80: Fatty-acid--CoA ligase (octanoate) | ATP + CoA + Octanoate (n-C8:0) -> AMP + Octanoyl-CoA (n-C8:0CoA) + Diphosphate | cytosol | 6.2.1.3 | k141_41_494 or k141_53_73 or k141_71_75 | -

Genes: k141_41_494, k141_43_140, k141_53_73, k141_66_32, k141_71_75